Pyruvate metabolism in Streptococcus agalactiae CCUG 37738
Subsystem of AGORA2 Streptococcus agalactiae CCUG 37738, a genome-scale metabolic model of Streptococcus agalactiae CCUG 37738, version 2.01. It holds 23 reactions and 38 genes.

reaction | equation | compartment | EC | gene rule | PMID
AACGLYDH: aldehyde dehydrogenase (aminoacetaldehyde, nad[c]) | Aminoacetaldehyde + H2O + NAD+ ⇌ Glycine + 2 H+ + NADH | cytosol | 1.2.1.3 | WP_000323650.1 | -
ACKr: acetate kinase | Acetate + ATP ⇌ Acetyl phosphate + ADP | cytosol | 2.7.2.1 | SAG0061_RS121075 or WP_000047534.1 | -
PTAr: phosphotransacetylase | Acetyl-CoA + phosphate ⇌ Acetyl phosphate + CoA | cytosol | 2.3.1.8 | WP_032457461.1 or SAG0061_RS119500 | -
ACTD: acetoin dehydrogenase | (R)-Acetoin + NAD+ → Diacetyl + H+ + NADH | cytosol | 1.1.1.5 | SAG0061_RS115870 | -
ACTNR: (R)-Acetoin racemase | (R)-Acetoin ⇌ (S)-Acetoin | cytosol | - | SAG0061_RS118680 or rpe | -
ALCD19: alcohol dehydrogenase (glycerol) | D-Glyceraldehyde + H+ + NADH ⇌ Glycerol + NAD+ | cytosol | 1.1.1.1 | SAG0061_RS114790 or QOR44_RS07990 or SAG0061_RS114785 or SAG0061_RS121390 | -
LACL: S lactate acetaldehyde lyase formate forming | L-lactate → Acetaldehyde + Formate | cytosol | - | SAG0061_RS119395 | -
ACALD: acetaldehyde dehydrogenase (acetylating) | Acetaldehyde + CoA + NAD+ ⇌ Acetyl-CoA + H+ + NADH | cytosol | 1.2.1.10 | SAG0061_RS114790 | -
ACCOACL: Acetyl-CoA:carbon-dioxide ligase (ADP-forming) | Acetyl-CoA + Carboxybiotin-carboxyl-carrier protein → Holocarboxylase (biotin covalent bound to Lys residue of apoC) + Malonyl-CoA | cytosol | 6.4.1.2 | SAG0061_RS115280 and SAG0061_RS115275 | -
L_LACD: L-Lactate dehydrogenase, irreversible | 2 Ferricytochrome c + L-lactate → 2 Ferrocytochrome C + 2 H+ + Pyruvate | cytosol | - | SAG0061_RS113300 or SAG0061_RS111785 or QOR44_RS04470 or WP_000197060.1 | -
ACHBS: 2-aceto-2-hydroxybutanoate synthase | 2-Oxobutanoate + H+ + Pyruvate → (S)-2-Aceto-2-hydroxybutanoate + CO2 | cytosol | 2.2.1.6 | alsS | -
LDH_D: D-Lactate Dehydrogenase | D-lactate + NAD+ ⇌ H+ + NADH + Pyruvate | cytosol | 1.1.1.28 | SAG0061_RS112155 or SAG0061_RS112155 | -
PFL: pyruvate formate lyase | CoA + Pyruvate → Acetyl-CoA + Formate | cytosol | 2.3.1.54 | (SAG0061_RS118445 or SAG0061_RS120030) or (SAG0061_RS120000 or SAG0061_RS117165) | -
L_LACD2: L-Lactate dehydrogenase (ubiquinone) | L-lactate + Ubiquinone-8 → Pyruvate + Ubiquinol-8 | cytosol | 1.1.2.3 | QOR44_RS04470 or WP_000197060.1 or SAG0061_RS111785 or SAG0061_RS113300 | -
L_LACD3: L-Lactate dehydrogenase (menaquinone) | L-lactate + Menaquinone 8 → Menaquinol 8 + Pyruvate | cytosol | 1.1.2.3 | SAG0061_RS111785 or WP_000197060.1 or QOR44_RS04470 or SAG0061_RS113300 | -
ME2: Malic Enzyme (NADP) | L-malate + NADP+ → CO2 + NADPH + Pyruvate | cytosol | 1.1.1.40 | SAG0061_RS113680 | -
PPCr: phosphoenolpyruvate carboxylase, reversible | H+ + Oxaloacetate + phosphate ⇌ CO2 + H2O + Phosphoenolpyruvate | cytosol | 4.1.1.31 | SAG0061_RS112470 or WP_000019267.1 | -
DHAPT: Dihydroxyacetone phosphotransferase | glycerone + Phosphoenolpyruvate → Dihydroxyacetone phosphate + Pyruvate | cytosol | 2.7.1.121 | SAG0061_RS118110 or SAG0061_RS118110 or SAG0061_RS118105 or SAG0061_RS118100 | -
PPIACPT: Pyrophosphate:acetate phosphotransferase | Acetate + Diphosphate → Acetyl phosphate + phosphate | cytosol | - | WP_000237848.1 or SAG0061_RS119180 or SAG0061_RS111455 or arcC | -
D_LACD: D-Lactate dehydrogenase irreversible | 2 Ferricytochrome c + D-lactate → 2 Ferrocytochrome C + 2 H+ + Pyruvate | cytosol | 1.1.2.4, 1.1.2.5 | SAG0061_RS112155 | -
GLYOX: Hydroxyacylglutathione Hydrolase | H2O + (R)-S-lactoylglutathionate(1-) → Reduced glutathione + H+ + D-lactate | cytosol | 3.1.2.6 | SAG0061_RS115875 | -
LGTHL: Lactoylglutathione Lyase | Reduced glutathione + methylglyoxal → (R)-S-lactoylglutathionate(1-) | cytosol | 4.4.1.5 | SAG0061_RS116795 or gloA | -
LDH_D2: D-lactate dehydrogenase | D-lactate + Ubiquinone-8 → Pyruvate + Ubiquinol-8 | cytosol | 1.1.2.4 | SAG0061_RS112155 | -

Genes: WP_000323650.1, SAG0061_RS114790, SAG0061_RS115280, SAG0061_RS115275, alsS, SAG0061_RS121075, WP_000047534.1, SAG0061_RS115870, SAG0061_RS118680, rpe, QOR44_RS07990, SAG0061_RS114785, SAG0061_RS121390, SAG0061_RS118110, SAG0061_RS118105, SAG0061_RS118100, SAG0061_RS112155, SAG0061_RS115875, SAG0061_RS119395, SAG0061_RS116795, gloA, SAG0061_RS113300, SAG0061_RS111785, QOR44_RS04470, WP_000197060.1, SAG0061_RS113680, SAG0061_RS118445, SAG0061_RS120030, SAG0061_RS120000, SAG0061_RS117165, SAG0061_RS112470, WP_000019267.1, WP_000237848.1, SAG0061_RS119180, SAG0061_RS111455, arcC, WP_032457461.1, SAG0061_RS119500